One subsystem of Model Exported from COBRA Toolbox (emilpaulitz/PCM), a genome-scale metabolic model of an organism or community that the file does not name: 4 reactions and 2 genes.

1. L-Aspartate:2-oxoglutarate aminotransferase, EC 2.6.1.1
   alpha-Ketoglutarate, 2-Oxoglutarate + Aspartate + 0.0205236 prot_G00494 => Glutamate + Oxaloacetate  (chloroplast)
   Genes: ATKyr_1_2G23420

2. L-Aspartate:2-oxoglutarate aminotransferase (reversible), EC 2.6.1.1
   Glutamate + Oxaloacetate + 0.0205236 prot_G00494 => alpha-Ketoglutarate, 2-Oxoglutarate + Aspartate  (chloroplast)
   Genes: ATKyr_1_2G23420

3. L-Aspartate:2-oxoglutarate aminotransferase, EC 2.6.1.1
   alpha-Ketoglutarate, 2-Oxoglutarate + Aspartate + 0.0206248 prot_G01127 => Glutamate + Oxaloacetate  (chloroplast)
   Genes: ATKyr_1_4G39250

4. L-Aspartate:2-oxoglutarate aminotransferase (reversible), EC 2.6.1.1
   Glutamate + Oxaloacetate + 0.0206248 prot_G01127 => alpha-Ketoglutarate, 2-Oxoglutarate + Aspartate  (chloroplast)
   Genes: ATKyr_1_4G39250

Genes: ATKyr_1_2G23420, ATKyr_1_4G39250

Subsystem: MetaCyc:L-aspartate biosynthesis